Pyrimidine catabolism in Ureibacillus thermosphaericus str Thermo BF
Subsystem of EMBL GEMs Ureibacillus thermosphaericus str Thermo BF, a genome-scale metabolic model of Ureibacillus thermosphaericus str Thermo BF. It holds 3 reactions and 2 genes.
The model file names no subsystems; reactions are grouped by the subsystem or pathway that their identifiers have in BiGG, VMH, KEGG or MetaCyc, so a group may be only a fragment of its pathway.

1. Dihydropyrimidinase (5,6-dihydrouracil) (DHPM1), EC 3.5.2.2
   5,6-dihydrouracil + H2O => H+ + N-Carbamoyl-beta-alanine  (cytosol)

2. B-ureidopropionase (UPPN), EC 3.5.1.6
   2 H+ + H2O + N-Carbamoyl-beta-alanine => Beta-Alanine + CO2 + Ammonium  (cytosol)
   Genes: WP_016838799.1

3. Dihydrouracil dehydrogenase (NADP) (DURAD), EC 1.3.1.2
   5,6-dihydrouracil + Nicotinamide adenine dinucleotide phosphate <=> H+ + Nicotinamide adenine dinucleotide phosphate - reduced + Uracil  (cytosol)
   Genes: WP_016837624.1